Lipids in an organism or community that the file does not name
Subsystem of SRR9205712.asm1 (Gibbons-Lab/2021_microbiome_course_data), a genome-scale metabolic model of an organism or community that the file does not name. It holds 7 reactions and 8 genes.
The model file names no subsystems; reactions are grouped by the subsystem or pathway that their identifiers have in BiGG, VMH, KEGG or MetaCyc, so a group may be only a fragment of its pathway.

1. Acyl CoA dehydrogenase  decanoyl CoA (ACOAD4_1), EC 1.3.99.3
   Decanoyl CoA + NAD+ ⇌ Trans-Dec-2-enoyl-CoA + H+ + NADH  (cytosol)
   Genes: k141_118_24

2. Acyl CoA dehydrogenase  dodecanoyl CoA (ACOAD5_1)
   Dodecanoyl CoA n C120CoA + NAD+ ⇌ H+ + NADH + Trans Dodec 2 enoyl CoA  (cytosol)
   Genes: k141_118_24

3. 3 hydroxyacyl CoA dehydratase  3 hydroxydodecanoyl CoA (ECOAH5_1), EC 4.2.1.17, 4.2.1.74
   (S)-3-Hydroxydodecanoyl-CoA ⇌ H2O + Trans Dodec 2 enoyl CoA  (cytosol)
   Genes: k141_6_39

4. Acyl-CoA dehydrogenase (hexadecanoyl-CoA) (ACOAD7)
   NAD+ + Palmitoyl-CoA (n-C16:0CoA) ⇌ H+ + Trans-Hexadec-2-enoyl-CoA + NADH  (cytosol)
   Genes: k141_118_24

5. 3 hydroxyacyl CoA dehydrogenase  acetoacetyl CoA (HACD1_1), EC 1.1.1.35
   Acetoacetyl-CoA + H+ + NADH ⇌ S 3 Hydroxybutyryl CoA + NAD+  (cytosol)

6. 3 hydroxyacyl CoA dehydratase  3 hydroxybutanoyl CoA (ECOAH1_1), EC 4.2.1.150, 4.2.1.17, 4.2.1.55
   S 3 Hydroxybutyryl CoA ⇌ Crotonoyl-CoA + H2O  (cytosol)
   Genes: k141_6_39

7. B-ketoacyl synthetase (n-C14:0) (KAS2), EC 2.3.1.41
   Acetyl-CoA + 17 H+ + 6 Malonyl CoA + 12 NADPH → 6 CO2 + 7 CoA + 5 H2O + 12 NADP+ + Tetradecanoate (n-C14:0)  (cytosol)
   Genes: (k141_112_148 and k141_121_136 and k141_51_301 and k141_87_10) or (k141_108_7 and k141_112_148 and k141_50_3 and k141_51_301 and k141_87_10)